bin_7_acI-B2_SEED_model (joshamilton/Hamilton_acI_2017): Arginine and proline metabolism
Organism: an organism or community that the file does not name
17 reactions and 18 genes.
The model file names no subsystems; reactions are grouped by the subsystem or pathway that their identifiers have in BiGG, VMH, KEGG or MetaCyc, so a group may be only a fragment of its pathway.

reaction | equation | compartment | EC | gene rule | PMID
rxn00929_c0: L-Proline:NAD+ 5-oxidoreductase | L-Proline + NAD <=> H+ + NADH + 1-Pyrroline-5-carboxylate | cytosol_0 | 1.5.1.2 | bin_7_acI-B2_CDS_3394 | -
rxn09188_c0: Proline dehydrogenase | FAD + L-Proline <=> FADH2 + 1-Pyrroline-5-carboxylate | cytosol_0 | 1.5.99.8 | bin_7_acI-B2_CDS_2426 or bin_7_acI-B2_CDS_2616 | -
rxn00931_c0: L-Proline:NADP+ 5-oxidoreductase | NADP + L-Proline <=> H+ + 1-Pyrroline-5-carboxylate + NADPH | cytosol_0 | 1.5.1.2 | bin_7_acI-B2_CDS_3394 | -
rxn01637_c0: N2-Acetyl-L-ornithine:2-oxoglutarate aminotransferase | 2-Oxoglutarate + N-Acetylornithine <=> 2-Acetamido-5-oxopentanoate + L-Glutamate | cytosol_0 | 2.6.1.11 | bin_7_acI-B2_CDS_3688 | -
rxn00179_c0: ATP:L-glutamate 5-phosphotransferase | H+ + ATP + L-Glutamate <=> L-Glutamyl 5-phosphate + ADP | cytosol_0 | 2.7.2.11 | bin_7_acI-B2_CDS_3064 | -
rxn00183_c0: L-Glutamate 5-semialdehyde:NAD+ oxidoreductase | L-Glutamate5-semialdehyde + H2O + NAD => 2 H+ + NADH + L-Glutamate | cytosol_0 | 1.5.1.12 | bin_7_acI-B2_CDS_2426 or bin_7_acI-B2_CDS_2616 | -
rxn02071_c0: D-Proline:oxygen oxidoreductase (deaminating) | D-Proline + O2 => 1-Pyrroline-2-carboxylate + H2O2 | cytosol_0 | 1.4.3.3 | bin_7_acI-B2_CDS_3954 | -
rxn01635_c0: 1-Pyrroline-4-hydroxy-2-carboxylate aminohydrolase (decyclizing) | 2,5-Dioxopentanoate + NH3 => H+ + 1-Pyrroline-4-hydroxy-2-carboxylate + H2O | cytosol_0 | 3.5.4.22 | bin_7_acI-B2_CDS_3951 | -
rxn01459_c0: 4-Aminobutyraldehyde:NAD+ oxidoreductase | 4-Aminobutanal + NADP + H2O => 2 H+ + GABA + NADPH | cytosol_0 | 1.2.1.3 | bin_7_acI-B2_CDS_3127 or bin_7_acI-B2_CDS_2827 or bin_7_acI-B2_CDS_2310 or bin_7_acI-B2_CDS_2582 | -
rxn02360_c0: trans-4-Hydroxy-L-proline 2-epimerase | trans-4-Hydroxy-L-proline <=> cis-4-Hydroxy-D-proline | cytosol_0 | 5.1.1.8 | bin_7_acI-B2_CDS_3950 | -
rxn02946_c0: cis-4-Hydroxy-D-proline:oxygen oxidoreductase (deaminating) | cis-4-Hydroxy-D-proline + O2 => 1-Pyrroline-4-hydroxy-2-carboxylate + H2O2 | cytosol_0 | 1.4.3.3 | bin_7_acI-B2_CDS_3954 | -
rxn01851_c0: 4-aminobutanal:NAD+ 1-oxidoreductase | 4-Aminobutanal + H2O + NAD => 2 H+ + NADH + GABA | cytosol_0 | 1.2.1.3 | (bin_7_acI-B2_CDS_3086 or bin_7_acI-B2_CDS_2870 or bin_7_acI-B2_CDS_2524) or (bin_7_acI-B2_CDS_3127 or bin_7_acI-B2_CDS_2827 or bin_7_acI-B2_CDS_2310 or bin_7_acI-B2_CDS_2582) | -
rxn01019_c0: Carbamoyl-phosphate:L-ornithine carbamoyltransferase | Ornithine + Carbamoylphosphate => 2 H+ + Phosphate + Citrulline | cytosol_0 | 2.1.3.3 | bin_7_acI-B2_CDS_3613 | -
rxn01917_c0: ATP:N-acetyl-L-glutamate 5-phosphotransferase | H+ + ATP + N-Acetyl-L-glutamate <=> n-acetylglutamyl-phosphate + ADP | cytosol_0 | 2.7.2.8 | bin_7_acI-B2_CDS_3687 | -
rxn02465_c0: N-Acetyl-L-glutamate-5-semialdehyde:NADP+ 5-oxidoreductase | n-acetylglutamyl-phosphate + NADPH => NADP + 2-Acetamido-5-oxopentanoate + Phosphate | cytosol_0 | 1.2.1.38 | bin_7_acI-B2_CDS_3686 | -
rxn02359_c0: trans-4-Hydroxy-L-proline:NAD+ oxidoreductase | FAD + trans-4-Hydroxy-L-proline <=> 3-Hydroxy-L-1-pyrroline-5-carboxylate + FADH2 | cytosol_0 | 1.5.99.8 | bin_7_acI-B2_CDS_2426 or bin_7_acI-B2_CDS_2616 | -
rxn02374_c0: L-glutamate 5-semialdehyde dehydratase (spontaneous) | L-Glutamate5-semialdehyde => H+ + H2O + 1-Pyrroline-5-carboxylate | cytosol_0 | - | unknown gene | -